Phenylalanine metabolism - Candidatus Endolissoclinum faulkneri L5
KEGG pathway efk00360
Organism: Candidatus Endolissoclinum faulkneri L5 (Prokaryotes > Bacteria > Alphaproteobacteria > Endolissoclinum)
Projected from a reference pathway through KEGG orthologs, so not all of it need apply to this organism.
Class: Metabolism > Amino acid metabolism

## Reactions
* Phenylpyruvate <=> L-Phenylalanine. L-Phenylalanine + 2-Oxoglutarate <=> Phenylpyruvate + L-Glutamate (R00694, EC 2.6.1.1, 2.6.1.9). Catalysed by aspartate aminotransferase: aspB (P856_723); histidinol-phosphate aminotransferase: hisC (P856_420).
* D-Phenylalanine <=> Phenylpyruvate. D-Phenylalanine + 2-Oxoglutarate <=> Phenylpyruvate + D-Glutamate (R01582, EC 2.6.1.21). Catalysed by D-alanine transaminase: dat (P856_403).
* 2-Phenylacetamide => Phenylacetic acid. 2-Phenylacetamide + H2O <=> Phenylacetic acid + Ammonia (R02540, EC 3.5.1.4). Catalysed by amidase: nylA2 (P856_62).
* L-Phenylalanine => 2-Phenylacetamide. L-Phenylalanine + Oxygen <=> 2-Phenylacetamide + CO2 (R00698, EC 1.11.1.21). Catalysed by catalase-peroxidase: katG (P856_313).
